Peptidoglycan biosynthesis - Arthrobacter sp. EM1
KEGG pathway arte00550
Organism: Arthrobacter sp. EM1 (Prokaryotes > Bacteria > Actinomycetota > Arthrobacter)
The steps and any description are KEGG's general ones. This genome's genes are matched to them by orthology.
Only part of this genome's gene assignments is listed here.
Class: Metabolism > Glycan biosynthesis and metabolism

Reactions
- UDP-N-acetylmuramoyl-L-alanine => UDP-N-acetylmuramoyl-L-alanyl-D-glutamate. ATP + UDP-N-acetylmuramoyl-L-alanine + D-Glutamate <=> ADP + Orthophosphate + UDP-N-acetylmuramoyl-L-alanyl-D-glutamate (R02783, EC 6.3.2.9). Catalysed by UDP-N-acetylmuramoylalanine--D-glutamate ligase: murD (QI450_04970).
- UDP-N-acetylmuramoyl-L-alanyl-gamma-D-glutamyl-L-lysine + D-Alanyl-D-alanine => UDPMurNAc(oyl-L-Ala-D-gamma-Glu-L-Lys-D-Ala-D-Ala). ATP + UDP-N-acetylmuramoyl-L-alanyl-gamma-D-glutamyl-L-lysine + D-Alanyl-D-alanine <=> ADP + Orthophosphate + UDPMurNAc(oyl-L-Ala-D-gamma-Glu-L-Lys-D-Ala-D-Ala) (R04573, EC 6.3.2.10). Catalysed by UDP-N-acetylmuramoyl-tripeptide--D-alanyl-D-alanine ligase: murF (QI450_04960).
- UDPMurNAc(oyl-L-Ala-D-gamma-Glu-L-Lys-D-Ala-D-Ala) + di-trans,poly-cis-Undecaprenyl phosphate => MurAc(oyl-L-Ala-D-gamma-Glu-L-Lys-D-Ala-D-Ala)-diphospho-undecaprenol. UDPMurNAc(oyl-L-Ala-D-gamma-Glu-L-Lys-D-Ala-D-Ala) + di-trans,poly-cis-Undecaprenyl phosphate <=> UMP + MurAc(oyl-L-Ala-D-gamma-Glu-L-Lys-D-Ala-D-Ala)-diphospho-undecaprenol (R05629, EC 2.7.8.13). Catalysed by phospho-N-acetylmuramoyl-pentapeptide-transferase: mraY (QI450_04965).
- MurAc(oyl-L-Ala-D-gamma-Glu-L-Lys-D-Ala-D-Ala)-diphospho-undecaprenol => Undecaprenyl-diphospho-N-acetylmuramoyl-(N-acetylglucosamine)-L-alanyl-gamma-D-glutamyl-L-lysyl-D-alanyl-D-alanine. MurAc(oyl-L-Ala-D-gamma-Glu-L-Lys-D-Ala-D-Ala)-diphospho-undecaprenol + UDP-N-acetyl-alpha-D-glucosamine <=> Undecaprenyl-diphospho-N-acetylmuramoyl-(N-acetylglucosamine)-L-alanyl-gamma-D-glutamyl-L-lysyl-D-alanyl-D-alanine + UDP (R05662, EC 2.4.1.227). Catalysed by UDP-N-acetylglucosamine--N-acetylmuramyl-(pentapeptide) pyrophosphoryl-undecaprenol N-acetylglucosamine transferase: murG (QI450_04980).
- UDP-N-acetylmuramoyl-L-alanyl-D-glutamate => UDP-N-acetylmuramoyl-L-alanyl-gamma-D-glutamyl-meso-2,6-diaminopimelate. ATP + UDP-N-acetylmuramoyl-L-alanyl-D-glutamate + meso-2,6-Diaminoheptanedioate <=> ADP + Orthophosphate + UDP-N-acetylmuramoyl-L-alanyl-gamma-D-glutamyl-meso-2,6-diaminopimelate (R02788, EC 6.3.2.13). Catalysed by UDP-N-acetylmuramoyl-L-alanyl-D-glutamate--2,6-diaminopimelate ligase: QI450_04955.
- UDP-N-acetylmuramoyl-L-alanyl-gamma-D-glutamyl-meso-2,6-diaminopimelate + D-Alanyl-D-alanine => UDP-N-acetylmuramoyl-L-alanyl-D-glutamyl-6-carboxy-L-lysyl-D-alanyl-D-alanine. ATP + UDP-N-acetylmuramoyl-L-alanyl-gamma-D-glutamyl-meso-2,6-diaminopimelate + D-Alanyl-D-alanine <=> ADP + Orthophosphate + UDP-N-acetylmuramoyl-L-alanyl-D-glutamyl-6-carboxy-L-lysyl-D-alanyl-D-alanine (R04617, EC 6.3.2.10). Catalysed by UDP-N-acetylmuramoyl-tripeptide--D-alanyl-D-alanine ligase: murF.
- UDP-N-acetylmuramoyl-L-alanyl-D-glutamyl-6-carboxy-L-lysyl-D-alanyl-D-alanine + di-trans,poly-cis-Undecaprenyl phosphate => Undecaprenyl-diphospho-N-acetylmuramoyl-L-alanyl-D-glutamyl-meso-2,6-diaminopimeloyl-D-alanyl-D-alanine. UDP-N-acetylmuramoyl-L-alanyl-D-glutamyl-6-carboxy-L-lysyl-D-alanyl-D-alanine + di-trans,poly-cis-Undecaprenyl phosphate <=> UMP + Undecaprenyl-diphospho-N-acetylmuramoyl-L-alanyl-D-glutamyl-meso-2,6-diaminopimeloyl-D-alanyl-D-alanine (R05630, EC 2.7.8.13). Catalysed by phospho-N-acetylmuramoyl-pentapeptide-transferase: mraY.
- Undecaprenyl-diphospho-N-acetylmuramoyl-L-alanyl-D-glutamyl-meso-2,6-diaminopimeloyl-D-alanyl-D-alanine => Undecaprenyl-diphospho-N-acetylmuramoyl-(N-acetylglucosamine)-L-alanyl-D-glutamyl-meso-2,6-diaminopimeloyl-D-alanyl-D-alanine. Undecaprenyl-diphospho-N-acetylmuramoyl-L-alanyl-D-glutamyl-meso-2,6-diaminopimeloyl-D-alanyl-D-alanine + UDP-N-acetyl-alpha-D-glucosamine <=> Undecaprenyl-diphospho-N-acetylmuramoyl-(N-acetylglucosamine)-L-alanyl-D-glutamyl-meso-2,6-diaminopimeloyl-D-alanyl-D-alanine + UDP (R05032, EC 2.4.1.227). Catalysed by UDP-N-acetylglucosamine--N-acetylmuramyl-(pentapeptide) pyrophosphoryl-undecaprenol N-acetylglucosamine transferase: murG.

Other genes on the map
- ftsW (QI450_04975): putative lipid II flippase FtsW [K03588; EC 2.4.99.28]
